filtered-Reactions.tbl (DriesClose/Validation-PaRMMoSaHN): 3-chlorocatechol degradation II (ortho)
Organism: an organism or community that the file does not name
3 reactions and 1 gene.

reaction | equation | compartment | EC | gene rule | PMID
3-oxoadipate:NAD+ oxidoreductase | H+ + NADH + Maleylacetate -> NAD + 3-Oxoadipate | cytosol | 1.3.1.32 | BCPNCO_18690 | -
3-oxoadipate:NADP+ oxidoreductase | H+ + NADPH + Maleylacetate -> NADP + 3-Oxoadipate | cytosol | 1.3.1.32 | BCPNCO_18690 | -
maleylacetate reductase | H+ + NADH + 5-Methylmaleylacetate -> NAD + 2-Methyl-3-oxoadipate | cytosol | 1.3.1.32 | BCPNCO_18690 | -